Transport in Streptococcus sp. DD12
Subsystem of 1777880.0 (lanl/friendlyNets), a genome-scale metabolic model of Streptococcus sp. DD12. It holds 74 reactions and 74 genes.
The model file names no subsystems; reactions are grouped by the subsystem or pathway that their identifiers have in BiGG, VMH, KEGG or MetaCyc, so a group may be only a fragment of its pathway.

1. L-methionine R-oxide transport via ABC system (rxn05614_c0)
   L-methionine R-oxide [extracellular space] + H2O [cytosol] + ATP [cytosol] -> L-methionine R-oxide [cytosol] + ADP [cytosol] + Phosphate [cytosol] + H+ [cytosol]
   Genes: WP_082753098.1 and WP_066916925.1

2. Lead (Pb+2) ABC transporter (rxn10344_c0)
   Pb [cytosol] + H2O [cytosol] + ATP [cytosol] -> Pb [extracellular space] + ADP [cytosol] + Phosphate [cytosol] + H+ [cytosol]
   Genes: WP_066913943.1

3. salicin transport via PEP:Pyr PTS (rxn05647_c0)
   Phosphoenolpyruvate [cytosol] + Salicin [extracellular space] <-> Salicin-6P [cytosol] + Pyruvate [cytosol]
   Genes: WP_066915011.1

4. D-glucosamine transport via PEP:Pyr PTS (rxn05569_c0)
   GLUM [extracellular space] + Phosphoenolpyruvate [cytosol] <-> D-Glucosamine phosphate [cytosol] + Pyruvate [cytosol]
   Genes: WP_066915011.1

5. D-fructose transport via PEP:Pyr PTS (rxn05560_c0)
   D-Fructose [extracellular space] + Phosphoenolpyruvate [cytosol] <-> D-fructose-1-phosphate [cytosol] + Pyruvate [cytosol]
   Genes: WP_066915037.1 or WP_066915011.1 or WP_066915037.1 or WP_066915037.1

6. mannitol transport via PEP:Pyr PTS (rxn05617_c0)
   D-Mannitol [extracellular space] + Phosphoenolpyruvate [cytosol] <-> D-mannitol-1-phosphate [cytosol] + Pyruvate [cytosol]
   Genes: WP_066915011.1

7. maltose transport via PEP:Pyr PTS (rxn05607_c0)
   Maltose [extracellular space] + Phosphoenolpyruvate [cytosol] <-> maltose-6-phosphate [cytosol] + Pyruvate [cytosol]
   Genes: WP_066915905.1 or WP_066915905.1 or WP_066915011.1 or WP_066915905.1

8. sucrose transport via PEP:Pyr PTS (rxn05655_c0)
   Sucrose [extracellular space] + Phosphoenolpyruvate [cytosol] <-> 6-Phosphosucrose [cytosol] + Pyruvate [cytosol]
   Genes: WP_066915011.1 or WP_066915800.1 or WP_066915800.1 or WP_066915800.1

9. Galactitol transport via PEP:Pyr PTS (rxn05567_c0)
   Dulcose [extracellular space] + Phosphoenolpyruvate [cytosol] <-> Galactitol 1-phosphate [cytosol] + Pyruvate [cytosol]
   Genes: WP_066915011.1

10. N-Acetyl-D-glucosamine transport via PEP:Pyr PTS (rxn05485_c0)
   N-Acetyl-D-glucosamine [extracellular space] + Phosphoenolpyruvate [cytosol] <-> Pyruvate [cytosol] + N-Acetyl-D-glucosamine 6-phosphate [cytosol]
   Genes: WP_066915011.1

11. arbutin transport via PEP:Pyr PTS (rxn05501_c0)
   Ursin [extracellular space] + Phosphoenolpyruvate [cytosol] <-> Arbutin-6P [cytosol] + Pyruvate [cytosol]
   Genes: WP_066915011.1

12. Fructose transport via PEP:Pyr PTS (f6p generating) (periplasm) (rxn08535_c0)
   Phosphoenolpyruvate [cytosol] + D-Fructose [extracellular space] <-> Pyruvate [cytosol] + D-fructose-6-phosphate [cytosol]
   Genes: WP_066916935.1 or WP_066916931.1 or WP_066916933.1 or WP_066916937.1

13. D-sorbitol transport via PEP:Pyr PTS (periplasm) (rxn09242_c0)
   Sorbitol [extracellular space] + Phosphoenolpyruvate [cytosol] <-> Sorbitol 6-phosphate [cytosol] + Pyruvate [cytosol]
   Genes: WP_066915011.1

14. D-mannose transport via PEP:Pyr PTS (rxn05610_c0)
   D-Mannose [extracellular space] + Phosphoenolpyruvate [cytosol] <-> D-mannose-6-phosphate [cytosol] + Pyruvate [cytosol]
   Genes: WP_066916935.1 or WP_066915675.1 or WP_066916931.1 or WP_066916933.1 or WP_066915673.1 or WP_066915671.1 or WP_066915671.1 or WP_066916937.1 or WP_066915011.1

15. D-glucose transport via PEP:Pyr PTS (rxn05226_c0)
   D-Glucose [extracellular space] + Phosphoenolpyruvate [cytosol] <-> Pyruvate [cytosol] + D-glucose-6-phosphate [cytosol]
   Genes: WP_066915013.1 or WP_066915905.1 or WP_066915011.1 or WP_066915905.1 or WP_066915905.1

16. trehalose transport via PEP:Pyr PTS (rxn02005_c0)
   TRHL [extracellular space] + Phosphoenolpyruvate [cytosol] <-> Pyruvate [cytosol] + Trehalose 6-phosphate [cytosol]
   Genes: WP_066915011.1 or WP_066916592.1 or WP_066916592.1 or WP_066916592.1

17. cellobiose transport via PEP:Pyr PTS (rxn05518_c0)
   CELB [extracellular space] + Phosphoenolpyruvate [cytosol] <-> Pyruvate [cytosol] + cellobiose 6-phoshate [cytosol]
   Genes: WP_066915395.1 or WP_066915390.1 or WP_066915399.1

18. Cadmium-translocating P-type ATPase (rxn05516_c0), EC 3.6.3.3, 3.6.3.46, 3.A.3.-.-
   Cd2+ [cytosol] + H2O [cytosol] + ATP [cytosol] -> Cd2+ [extracellular space] + ADP [cytosol] + Phosphate [cytosol] + H+ [cytosol]
   Genes: WP_066913943.1

19. nonpolar-amino-acid-transporting ATPase (rxn05161_c0), EC 3.6.3.22
   L-Leucine [extracellular space] + H2O [cytosol] + ATP [cytosol] -> L-Leucine [cytosol] + ADP [cytosol] + Phosphate [cytosol] + H+ [cytosol]
   Genes: WP_066915284.1 or WP_066915285.1 or WP_066915278.1 or WP_066915282.1 or WP_066915280.1

20. Ammonia transport via diffusion (rxn05466_c0)
   NH3 [extracellular space] <-> NH3 [cytosol]
   Genes: WP_066914285.1

21. NMN permease (periplasm) (rxn08995_c0)
   Nicotinamide ribonucleotide [extracellular space] <-> Nicotinamide ribonucleotide [cytosol]
   Genes: WP_066915027.1

22. phosphate-transporting ATPase (rxn05145_c0), EC 3.6.3.27, 3.A.1.7.-, 7.3.2.1
   Phosphate [extracellular space] + H2O [cytosol] + ATP [cytosol] -> ADP [cytosol] + 2 Phosphate [cytosol] + H+ [cytosol]
   Genes: WP_066914134.1 or WP_066914144.1 or WP_066914148.1 or WP_066915209.1 or WP_066914489.1 or WP_066914786.1 or WP_156471445.1 or WP_066915178.1 or WP_066914139.1 or WP_066914136.1

23. nonpolar-amino-acid-transporting ATPase (rxn05219_c0), EC 3.6.3.22
   L-Methionine [extracellular space] + H2O [cytosol] + ATP [cytosol] -> ADP [cytosol] + Phosphate [cytosol] + L-Methionine [cytosol] + H+ [cytosol]
   Genes: WP_066916921.1 or (WP_082753098.1 and WP_066916925.1)

24. Transport of citrate, extracellular (rxn05211_c0), EC 2.A.1.6.-
   H+ [extracellular space] + Citrate [extracellular space] <-> Citrate [cytosol] + H+ [cytosol]
   Genes: WP_066916517.1

25. zinc transport via ABC system (rxn05150_c0), EC 3.A.1.15.-, 7.2.2.s
   Zn2+ [extracellular space] + H2O [cytosol] + ATP [cytosol] -> Zn2+ [cytosol] + ADP [cytosol] + Phosphate [cytosol] + H+ [cytosol]
   Genes: WP_066916880.1 or WP_066916878.1 or WP_066914098.1

26. FE3t4 (rxn05292_c0)
   fe3 [extracellular space] -> fe3 [cytosol]
   Genes: WP_066915994.1 and WP_066915996.1

27. spermidine transport via ABC system (rxn05175_c0), EC 3.6.3.31
   Spermidine [extracellular space] + H2O [cytosol] + ATP [cytosol] -> Spermidine [cytosol] + ADP [cytosol] + Phosphate [cytosol] + H+ [cytosol]
   Genes: WP_066914516.1 or WP_066914513.1

28. D-methionine transport via ABC system (rxn05183_c0), EC 7.4.2.j
   D-Methionine [extracellular space] + H2O [cytosol] + ATP [cytosol] -> D-Methionine [cytosol] + ADP [cytosol] + Phosphate [cytosol] + H+ [cytosol]
   Genes: WP_082753098.1 and WP_066916925.1

29. Gly-Cys ABC transporters (rxn12848_c0), EC 3.A.1.5.-
   Gly-Cys [extracellular space] + H2O [cytosol] + ATP [cytosol] -> ADP [cytosol] + Phosphate [cytosol] + H+ [cytosol] + Gly-Cys [cytosol]
   Genes: WP_066914113.1 or WP_066916004.1 or WP_066916002.1 or WP_066914114.1

30. putrescine transport via ABC system (rxn05163_c0), EC 3.6.3.31
   Putrescine [extracellular space] + H2O [cytosol] + ATP [cytosol] -> Putrescine [cytosol] + ADP [cytosol] + Phosphate [cytosol] + H+ [cytosol]
   Genes: WP_066914516.1 or WP_066914513.1

31. Xanthine ion-coupled transport (rxn05202_c0), EC 2.A.40.-.-
   XAN [extracellular space] + H+ [extracellular space] <-> XAN [cytosol] + H+ [cytosol]
   Genes: WP_066914427.1

32. riboflavin transport in via proton symport (rxn05645_c0)
   Riboflavin [extracellular space] + H+ [extracellular space] <-> H+ [cytosol] + Riboflavin [cytosol]
   Genes: WP_066915885.1

33. ATP phosphohydrolase (polar-amino-acid-importing) (rxn05237_c0), EC 3.6.3.21
   L-Cysteine [extracellular space] + H2O [cytosol] + ATP [cytosol] -> ADP [cytosol] + Phosphate [cytosol] + H+ [cytosol] + L-Cysteine [cytosol]
   Genes: WP_066915569.1 or WP_066915570.1 or WP_066913805.1 or WP_066915571.1 or WP_066916927.1

34. iron (II) transport via diffusion (extracellular to periplasm) (rxn08475_c0)
   Fe2+ [cytosol] <-> Fe2+ [extracellular space]
   Genes: WP_066916319.1

35. Maltose-ABC transport (rxn05170_c0), EC 3.6.3.18, 3.6.3.19, 3.A.1.1.-
   H2O [cytosol] + ATP [cytosol] + Maltose [extracellular space] -> ADP [cytosol] + Phosphate [cytosol] + H+ [cytosol] + Maltose [cytosol]
   Genes: WP_066915066.1 or WP_066915062.1 or WP_066915064.1

36. Proton sodium antiport (rxn05209_c0)
   Na+ [extracellular space] + H+ [cytosol] <-> Na+ [cytosol] + H+ [extracellular space]
   Genes: WP_066915875.1 or WP_066915875.1

37. manganese transport in via proton symport (rxn05618_c0), EC 2.A.55.-.-
   Mn2+ [extracellular space] + H+ [extracellular space] -> Mn2+ [cytosol] + H+ [cytosol]
   Genes: WP_066915521.1

38. cobalt (Co+2) transport via diffusion (extracellular to periplasm) (rxn08241_c0)
   Co2+ [cytosol] <-> Co2+ [extracellular space]
   Genes: WP_066915544.1

39. L-methionine S-oxide transport via ABC system (rxn05613_c0)
   L-Methionine S-oxide [extracellular space] + H2O [cytosol] + ATP [cytosol] -> ADP [cytosol] + Phosphate [cytosol] + H+ [cytosol] + L-Methionine S-oxide [cytosol]
   Genes: WP_082753098.1 and WP_066916925.1

40. Mercury (Hg+2) ABC transporter (periplasm) (rxn08715_c0)
   Hg2+ [cytosol] + H2O [cytosol] + ATP [cytosol] -> Hg2+ [extracellular space] + ADP [cytosol] + Phosphate [cytosol] + H+ [cytosol]
   Genes: WP_066913943.1

41. Hypoxanthine ion-coupled transport (rxn05201_c0)
   HYXN [extracellular space] + H+ [extracellular space] <-> H+ [cytosol] + HYXN [cytosol]
   Genes: WP_066915664.1

42. nonpolar-amino-acid-transporting ATPase (rxn05179_c0), EC 3.6.3.22
   L-Isoleucine [extracellular space] + H2O [cytosol] + ATP [cytosol] -> ADP [cytosol] + Phosphate [cytosol] + H+ [cytosol] + L-Isoleucine [cytosol]
   Genes: WP_066915284.1 or WP_066915285.1 or WP_066915278.1 or WP_066915282.1 or WP_066915280.1

43. Biotin ABC transporter (rxn05223_c0)
   BIOT [extracellular space] + H2O [cytosol] + ATP [cytosol] -> ADP [cytosol] + Phosphate [cytosol] + H+ [cytosol] + BIOT [cytosol]
   Genes: WP_066915527.1

44. ABC-type manganese permease complex (rxn05149_c0), EC 3.6.3.35, 3.A.1.15.-, 7.2.2.c
   H2O [cytosol] + ATP [cytosol] + Mn2+ [extracellular space] -> ADP [cytosol] + Phosphate [cytosol] + Mn2+ [cytosol] + H+ [cytosol]
   Genes: WP_066913976.1 and WP_066913973.1 and WP_066913971.1

45. Uracil permease (rxn05197_c0), EC 2.A.40.-.-
   Uracil [extracellular space] + H+ [extracellular space] <-> H+ [cytosol] + Uracil [cytosol]
   Genes: WP_066914389.1 or WP_066914389.1

46. ATP phosphohydrolase (polar-amino-acid-importing) (rxn05155_c0), EC 3.6.3.21, 7.4.2.1
   L-Glutamine [extracellular space] + H2O [cytosol] + ATP [cytosol] -> ADP [cytosol] + Phosphate [cytosol] + L-Glutamine [cytosol] + H+ [cytosol]
   Genes: WP_066914904.1 or WP_066914902.1 or WP_066914902.1

47. nonpolar-amino-acid-transporting ATPase (rxn05168_c0), EC 3.6.3.22
   L-Valine [extracellular space] + H2O [cytosol] + ATP [cytosol] -> ADP [cytosol] + Phosphate [cytosol] + H+ [cytosol] + L-Valine [cytosol]
   Genes: WP_066915284.1 or WP_066915285.1 or WP_066915278.1 or WP_066915282.1 or WP_066915280.1

48. Potassium uptake (rxn05206_c0), EC 1.A.1.-.-
   K+ [extracellular space] <-> K+ [cytosol]
   Genes: WP_066915893.1

49. Maltose permease MAL31 (rxn05605_c0), EC 2.A.56.-.-
   L-Malate [extracellular space] + H+ [extracellular space] <-> H+ [cytosol] + L-Malate [cytosol]
   Genes: WP_066916517.1

50. L-cystine transport via ABC system (rxn10415_c0), EC 3.A.1.3.-
   L-Cystine [extracellular space] + H2O [cytosol] + ATP [cytosol] <-> L-Cystine [cytosol] + ADP [cytosol] + Phosphate [cytosol] + H+ [cytosol]
   Genes: WP_066915335.1

51. H2Ot5 (rxn05319_c0)
   H2O [cytosol] -> H2O [extracellular space]

52. ATP phosphohydrolase (ferric-ion-transporting) (rxn05195_c0), EC 3.6.3.30, 7.2.2.e
   H2O [cytosol] + ATP [cytosol] + fe3 [extracellular space] -> ADP [cytosol] + Phosphate [cytosol] + H+ [cytosol] + fe3 [cytosol]

53. O2 transport via diffusion (rxn05468_c0)
   O2 [extracellular space] <-> O2 [cytosol]

54. CO2 transporter via diffusion (rxn05467_c0)
   CO2 [extracellular space] <-> CO2 [cytosol]

55. CoA transporter (rxn10832_c0)
   CoA [extracellular space] -> CoA [cytosol]

56. calcium transport in/out via proton antiporter (rxn05514_c0), EC 2.A.19.-.-
   Ca2+ [extracellular space] + H+ [cytosol] -> Ca2+ [cytosol] + H+ [extracellular space]

57. Transport of 7,8-diaminononanoate, extracellular (rxn09689_c0)
   7-8-Diaminononanoate [cytosol] + H+ [cytosol] -> H+ [extracellular space] + 7-8-Diaminononanoate [extracellular space]

58. Heme transport via ABC system (rxn05148_c0)
   H2O [cytosol] + ATP [cytosol] + Heme [extracellular space] -> ADP [cytosol] + Phosphate [cytosol] + Heme [cytosol] + H+ [cytosol]

59. HISt2 (rxn05299_c0)
   H+ [extracellular space] + L-Histidine [extracellular space] -> H+ [cytosol] + L-Histidine [cytosol]

60. Thiamine transporter (rxn09657_c0)
   H+ [extracellular space] + Thiamin [extracellular space] -> H+ [cytosol] + Thiamin [cytosol]

61. Transport of 8-amino-7-oxononanoate, extracellular (rxn09701_c0)
   H+ [extracellular space] + 8-Amino-7-oxononanoate [extracellular space] -> H+ [cytosol] + 8-Amino-7-oxononanoate [cytosol]

62. folate transport via proton simport (rxn05255_c0)
   H+ [extracellular space] + Folate [extracellular space] -> H+ [cytosol] + Folate [cytosol]

63. 1,2 diacylglycerol transport via flipping (periplasm to cytoplasm, n-C18:0) (rxn07917_c0)
   1,2-Diacyl-sn-glycerol dioctadecanoyl [extracellular space] -> 1,2-Diacyl-sn-glycerol dioctadecanoyl [cytosol]

64. Reduced glutathione via ABC system (periplasm) (rxn08676_c0), EC 7.4.2.i
   H2O [cytosol] + ATP [cytosol] + GSH [extracellular space] -> ADP [cytosol] + Phosphate [cytosol] + GSH [cytosol] + H+ [cytosol]

65. TRANS-RXNBWI-115525 (rxn29260_c0)
   H+ [cytosol] + fe3 [extracellular space] -> H+ [extracellular space] + fe3 [cytosol]

66. Copper transport via ABC system (rxn10481_c0)
   Cu2+ [extracellular space] + H2O [cytosol] + ATP [cytosol] -> Cu2+ [cytosol] + ADP [cytosol] + Phosphate [cytosol] + H+ [cytosol]
   Genes: WP_066913943.1

67. Copper-transporting ATPase (rxn05528_c0), EC 3.6.3.-, 3.6.3.4, 3.A.3.-.-
   H2O [cytosol] + ATP [cytosol] + Cu2+ [cytosol] -> ADP [cytosol] + Phosphate [cytosol] + Cu2+ [extracellular space] + H+ [cytosol]
   Genes: WP_066913943.1

68. chloride (Cl-1) transport via diffusion (extracellular to periplasm) (rxn08234_c0)
   Cl- [cytosol] <-> Cl- [extracellular space]
   Genes: WP_066913863.1 or WP_066913863.1

69. Chloride/proton antiport (rxn08233_c0)
   H+ [cytosol] + 2 Cl- [extracellular space] -> H+ [extracellular space] + 2 Cl- [cytosol]

70. magnesium transport in/out via permease (no H+) (rxn05616_c0), EC 1.A.35.-.-
   Mg [cytosol] <-> Mg [extracellular space]
   Genes: WP_066915544.1

71. Mg2+-importing ATPase (rxn08924_c0), EC 3.6.3.2, 7.2.2.m
   H2O [cytosol] + ATP [cytosol] + Mg [extracellular space] -> ADP [cytosol] + Phosphate [cytosol] + H+ [cytosol] + Mg [cytosol]

72. magnesium (Mg+2) transport in/out via proton antiport (periplasm) (rxn08921_c0)
   2 H+ [cytosol] + Mg [extracellular space] -> 2 H+ [extracellular space] + Mg [cytosol]

73. cytochrome-aa oxidase (2 protons translocated) (rxn14424_c0)
   cytochrome-aa-red [cytosol] + 0.5 O2 [cytosol] + 4 H+ [cytosol] -> cytochrome-aa-ox [cytosol] + H2O [cytosol] + 2 H+ [extracellular space]

74. cytochrome-aa reductase (menaquinol: 2 protons) (rxn14423_c0)
   Menaquinol 8 [cytosol] + cytochrome-aa-ox [cytosol] -> 2 H+ [extracellular space] + Menaquinone 8 [cytosol] + cytochrome-aa-red [cytosol]